1247414.3 (emmamglass/PATHGENN): Ubiquinone and other terpenoid-quinone biosynthesis
Organism: Neisseria gonorrhoeae NG-k51.05
18 reactions and 19 genes.
The model file names no subsystems; reactions are grouped by the subsystem or pathway that their identifiers have in BiGG, VMH, KEGG or MetaCyc, so a group may be only a fragment of its pathway.
The model names genes by KEGG entries, such as nmp:NMBB_0364. These are probably homologs, not this organism's own genes.

- 2-Octaprenylphenol + NADPH + O2 + H+ → 2-Octaprenyl-6-hydroxyphenol + H2O + NADP in the cytosol. rxn03394 (EC 1.14.13.-), encoded by nmp:NMBB_0364 or ngk:NGK_2066.
- S-Adenosyl-L-methionine + 2-Octaprenyl-6-hydroxyphenol ⇌ 2-Octaprenyl-6-methoxyphenol + S-Adenosyl-homocysteine + H+ in the cytosol. S-Adenosyl-L-Methionine:3-(All-Trans-Octaprenyl)Benzene-1,2-Diol 2-O-Methyltransferase (EC 2.1.1.222), encoded by nmp:NMBB_2326 or nma:NMA0410 or ccn:H924_05950.
- S-Adenosyl-L-methionine + 2-Polyprenyl-6-methoxy-1,4-benzoquinone ⇌ 2-Polyprenyl-3-methyl-6-methoxy-1,4-benzoquinone + S-Adenosyl-homocysteine + H+ in the cytosol. R08774 (EC 2.1.1.201), encoded by ngo:NGO0321.
- 2dmmq7 + S-Adenosyl-L-methionine ⇌ S-Adenosyl-homocysteine + H+ + mql7 in the cytosol. S-Adenosyl-L-Methione:Demethylmenaquinone Methyltransferase (EC 2.1.1.163), encoded by ngo:NGO0321.
- Demethylmenaquinol + S-Adenosyl-L-methionine ⇌ S-Adenosyl-homocysteine + H+ + Menaquinol in the cytosol. S-adenosyl-L-methione:demethylmenaquinol methyltransferase (EC 2.1.1.163), encoded by ngo:NGO0321.
- 2-Octaprenyl-3-methyl-5-hydroxy-6-methoxy-1,4-benzoquinone + S-Adenosyl-L-methionine ⇌ Ubiquinone-8 + S-Adenosyl-homocysteine + 3 H+ in the cytosol. R05614 (EC 2.1.1.64), encoded by nmp:NMBB_2326 or nma:NMA0410 or ccn:H924_05950.
- S-Adenosyl-L-methionine + 3-Polyprenylcatechol ⇌ S-Adenosyl-homocysteine + H+ + 2-Polyprenyl-6-methoxyphenol in the cytosol. S-Adenosyl-L-Methionine:3-Polyprenylcatechol 1-O-Methyltransferase; (EC 2.1.1.-, 2.1.1.222), encoded by nmp:NMBB_2326 or nma:NMA0410 or ccn:H924_05950.
- 2-Polyprenyl-3-methyl-5-hydroxy-6-methoxy-1,4-benzoquinone + S-Adenosyl-L-methionine ⇌ S-Adenosyl-homocysteine + Q in the cytosol. R08781 (EC 2.1.1.114, 2.1.1.64), encoded by nmp:NMBB_2326 or nma:NMA0410 or ccn:H924_05950.
- 2-Polyprenyl-6-methoxyphenol + O2 ⇌ 2-Polyprenyl-6-methoxy-1,4-benzoquinone + H2O in the cytosol. R08773 (EC 1.14.13.-), encoded by gca:Galf_0141.
- mql7 + NADH + H+ ⇌ Menaquinol + NAD in the cytosol. Nadh:Menaquinone Oxidoreductase (EC 1.6.5.2), encoded by esj:SJ05684_b55300 or dat:HRM2_16600 or meth:MBMB1_1731 or nsf:FAH66_09995.
- 2-Polyprenylphenol + NADPH + O2 + H+ ⇌ 3-Polyprenylcatechol + H2O + NADP in the cytosol. 2-polyprenylphenol,NADPH:oxygen oxidoreductase (6-hydroxylating), encoded by nmp:NMBB_0364 or ngk:NGK_2066.
- 2-Octaprenyl-6-methoxy-1,4-benzoquinone + S-Adenosyl-L-methionine → 2-Octaprenyl-3-methyl-6-methoxy-1,4-benzoquinone + S-Adenosyl-homocysteine + H+ in the cytosol. rxn03397_c (EC 2.1.1.201), encoded by ngo:NGO0321.
- Demethylphylloquinone + S-Adenosyl-L-methionine → Vitamin K1 + S-Adenosyl-homocysteine + H+ in the cytosol. rxn04674 (EC 2.1.1.163), encoded by ngo:NGO0321.
- Chorismate → 4-Hydroxybenzoate + Pyruvate in the cytosol. chorismate pyruvate-lyase (4-hydroxybenzoate-forming) (EC 4.1.3.40), encoded by ngk:NGK_0459.
- 4-Hydroxybenzoate + Farnesylfarnesylgeraniol → 3-Octaprenyl-4-hydroxybenzoate + PPi + H+ in the cytosol. All-Trans-Octaprenyl-Diphosphate:4-Hydroxybenzoate 3-Octaprenyltransferase (EC 2.5.1.-, 2.5.1.39), encoded by ngk:NGK_0460.
- Polyprenyl diphosphate + 4-Hydroxybenzoate ⇌ PPi + H+ + 4-Hydroxy-3-polyprenylbenzoate in the cytosol. Polyisopentenylpyrolinate:4-hydroxybenzoate nonaprenyltransferase (EC 2.5.1.-, 2.5.1.39), encoded by ngk:NGK_0460.
- CO2 + 2-Polyprenylphenol ⇌ 4-Hydroxy-3-polyprenylbenzoate + H+ in the cytosol. 4-hydroxy-3-polyprenylbenzoate carboxy-lyase (EC 4.1.1.-), encoded by kki:KKKWG1_1114 or ngo:NGO1345 or ngo:NGO2140.
- L-Tyrosine + 2-Oxoglutarate ⇌ L-Glutamate + p-hydroxyphenylpyruvate in the cytosol. Tyrosine Transaminase (EC 2.6.1.1, 2.6.1.5, 2.6.1.57), encoded by ngo:NGO1241 or ngo:NGO1452 or ngk:NGK_1554.

Genes: esj:SJ05684_b55300, dat:HRM2_16600, meth:MBMB1_1731, nsf:FAH66_09995, gca:Galf_0141, nmp:NMBB_0364, ngk:NGK_2066, ngo:NGO0321, ngk:NGK_0459, kki:KKKWG1_1114, ngo:NGO1345, ngo:NGO2140, ngk:NGK_0460, nmp:NMBB_2326, nma:NMA0410, ccn:H924_05950, ngo:NGO1241, ngo:NGO1452, ngk:NGK_1554